AGORA2 Streptococcus mutans TCI 82: Plant polysaccharide degradation
Organism: Streptococcus mutans TCI 82
11 reactions and 5 genes.

1. UDP-apiose:apigenin 7-O-beta-D-glucoside 2-O-beta-D-apiofuranosyltransferase
   Apigenin 7-O-beta-D-glucoside + UDP-apiose <=> Apigenin 7-O-[beta-D-apiosyl-(1->2)-beta-D-glucoside] + H+ + UDP  (cytosol)
   Genes: K5E_RS0101295

2. Digalacturonate hydrolase
   Digalacturonate + H2O <=> 2 D-Galacturonate  (cytosol)
   Genes: K5E_RS0103970

3. Inulin degradation by beta-2->1-fructanase
   29 H2O + Chicory inulin => 29 D-Fructose + D-glucose  (cytosol)

4. Beta-2-1 fructan degradation, extracellular, EC 3.2.1.65
   2 H2O + Kestose (2 fru, 1 glc inulin-type fructo-oligosaccharide) => 2 D-Fructose + D-glucose  (extracellular space)

5. Beta-2-1 fructan degradation, extracellular, EC 3.2.1.65
   4 H2O + Kestopentaose (4 fru, 1 glc inulin-type fructo-oligosaccharide) => 4 D-Fructose + D-glucose  (extracellular space)

6. Beta-2-1 fructan degradation, extracellular, EC 3.2.1.65
   3 H2O + Kestotetraose (3 fru, 1 glc inulin-type fructo-oligosaccharide) => 3 D-Fructose + D-glucose  (extracellular space)

7. a-galactosidase (stachyose), EC 3.2.1.22
   H2O + Stachyose <=> D-Galactose + Raffinose  (cytosol)
   Genes: WP_002279834.1 or K5E_RS0103940

8. Raffinose galactohydrolase, EC 3.2.1.22
   H2O + Raffinose => D-Galactose + Sucrose  (cytosol)
   Genes: WP_002279834.1 or K5E_RS0103940

9. sucrose hydrolyzing enzyme, EC 3.2.1.26
   H2O + Sucrose => D-Fructose + D-glucose  (cytosol)

10. raffinose hydrolyzing enzyme, EC 3.2.1.26
   H2O + Raffinose => D-Fructose + Melibiose  (cytosol)
   Genes: K5E_RS0100380

11. a-galactosidase (melibiose), EC 3.2.1.22
   H2O + Melibiose => D-Galactose + D-glucose  (cytosol)
   Genes: K5E_RS0103940 or WP_002279834.1